AGORA 1.03 Bacteroides sp. 9_1_42FAA: Tyrosine metabolism
Organism: Bacteroides sp. 9_1_42FAA
4 reactions and 2 genes.

- L-Arogenate + NAD+ <-> CO2 + NADH + L-tyrosine in the cytosol. Arogenate dehydrogenase (NAD+), encoded by 457395.6.peg.4080.
- 2-Oxoglutarate + L-tyrosine <-> 3-(4-hydroxyphenyl)pyruvate + L-glutamate(1-) in the cytosol. Tyrosine Transaminase (EC 2.6.1.1, 2.6.1.5, 2.6.1.57), encoded by 457395.6.peg.2331.
- NAD+ + Prephenate -> 3-(4-hydroxyphenyl)pyruvate + CO2 + NADH in the cytosol. prephenate dehydrogenase (EC 1.3.1.12), encoded by 457395.6.peg.4080.
- NADP+ + Prephenate -> 3-(4-hydroxyphenyl)pyruvate + CO2 + NADPH in the cytosol. PrephenateNADP+ oxidoreductase(decarboxylating) (EC 1.3.1.13), encoded by 457395.6.peg.4080.